SRR9205575.asm1 (Gibbons-Lab/2021_microbiome_course_data): Glyoxylate Metabolism
Organism: an organism or community that the file does not name
5 reactions and 4 genes.
The model file names no subsystems; reactions are grouped by the subsystem or pathway that their identifiers have in BiGG, VMH, KEGG or MetaCyc, so a group may be only a fragment of its pathway.

- L 4 Hydroxyglutamate semialdehyde + H2O + NAD+ <-> L erythro 4 Hydroxyglutamate + 2 H+ + NADH in the cytosol. 4HGLSD (EC 1.2.1.88), encoded by k141_92_88. Rhea 31243, 31244; KEGG R05051; MetaNetX MNXR95015.
- Dehydroglycine + H2O + H+ -> Glyoxylate + Ammonium in the cytosol. Dehydroglycine Hydratase, spontaneous (no gene).
- 2 Glyoxylate + H+ -> 2-Hydroxy-3-oxopropanoate + CO2 in the cytosol. Glyoxalate carboligase (EC 4.1.1.47), encoded by k141_69_6. Rhea 10136, 10137; KEGG R00013; MetaNetX MNXR100303.
- Glyoxylate + H+ + NADH -> Glycolate + NAD+ in the cytosol. Glycolate dehydrogenase (NAD) (EC 1.1.1.26, 1.1.1.29, 1.1.1.79), encoded by k141_30_21 or k141_41_107. Rhea 18229, 18230; KEGG R00717; MetaNetX MNXR100331.
- Glyoxylate + H+ + NADPH -> Glycolate + NADP+ in the cytosol. Glycolate dehydrogenase (NADP) (EC 1.1.1.79), encoded by k141_30_21 or k141_41_107. Rhea 10992, 10993; KEGG R00465; MetaNetX MNXR100332.